Glycerophospholipid metabolism in Corynebacterium glucuronolyticum DSM 44120
Subsystem of EMBL GEMs Corynebacterium glucuronolyticum DSM 44120, a genome-scale metabolic model of Corynebacterium glucuronolyticum DSM 44120. It holds 45 reactions and 10 genes.
The model file names no subsystems; reactions are grouped by the subsystem or pathway that their identifiers have in BiGG, VMH, KEGG or MetaCyc, so a group may be only a fragment of its pathway.

reaction | equation | compartment | EC | gene rule | PMID
2-acyl-glycerophospho-ethanolamine acyltransferase (n-C12:0) | 2-Acyl-sn-glycero-3-phosphoethanolamine (n-C12:0) + ATP + Dodecanoate (n-C12:0) -> AMP + Phosphatidylethanolamine (didodecanoyl, n-C12:0) + Diphosphate | cytosol | - | - | -
2-acyl-glycerophospho-ethanolamine acyltransferase (n-C14:0) | 2-Acyl-sn-glycero-3-phosphoethanolamine (n-C14:0) + ATP + Tetradecanoate (n-C14:0) -> AMP + Phosphatidylethanolamine (ditetradecanoyl, n-C14:0) + Diphosphate | cytosol | - | - | -
2-acyl-glycerophospho-ethanolamine acyltransferase (n-C14:1) | 2-Acyl-sn-glycero-3-phosphoethanolamine (n-C14:1) + ATP + Tetradecenoate (n-C14:1) -> AMP + Phosphatidylethanolamine (ditetradec-7-enoyl, n-C14:1) + Diphosphate | cytosol | - | - | -
2-acyl-glycerophospho-ethanolamine acyltransferase (n-C16:0) | 2-Acyl-sn-glycero-3-phosphoethanolamine (n-C16:0) + ATP + Hexadecanoate (n-C16:0) -> AMP + Phosphatidylethanolamine (dihexadecanoyl, n-C16:0) + Diphosphate | cytosol | 2.3.1.40 | - | -
2-acyl-glycerophospho-ethanolamine acyltransferase (n-C16:1) | 2-Acyl-sn-glycero-3-phosphoethanolamine (n-C16:1) + ATP + Hexadecenoate (n-C16:1) -> AMP + Phosphatidylethanolamine (dihexadec-9enoyl, n-C16:1) + Diphosphate | cytosol | - | - | -
2-acyl-glycerophospho-ethanolamine acyltransferase (n-C18:0) | 2-Acyl-sn-glycero-3-phosphoethanolamine (n-C18:0) + ATP + Octadecanoate (n-C18:0) -> AMP + Phosphatidylethanolamine (dioctadecanoyl, n-C18:0) + Diphosphate | cytosol | 2.3.1.40 | - | -
2-acyl-glycerophospho-ethanolamine acyltransferase (n-C18:1) | 2-Acyl-sn-glycero-3-phosphoethanolamine (n-C18:1) + ATP + Octadecenoate (n-C18:1) -> AMP + Phosphatidylethanolamine (dioctadec-11-enoyl, n-C18:1) + Diphosphate | cytosol | - | - | -
Aldose reductase (acetol) | Acetol + H+ + Nicotinamide adenine dinucleotide - reduced -> (R)-Propane-1,2-diol + Nicotinamide adenine dinucleotide | cytosol | - | - | -
Diacylglycerol kinase (n-C16:0) | 1,2-Diacyl-sn-glycerol (dihexadecanoyl, n-C16:0) + ATP -> ADP + H+ + 1,2-dihexadecanoyl-sn-glycerol 3-phosphate | cytosol | 2.7.1.107 | CGLUCO_RS03245 | -
CDP-diacylglycerol synthetase (n-C16:0) | CTP + H+ + 1,2-dihexadecanoyl-sn-glycerol 3-phosphate -> CDP-1,2-dihexadecanoylglycerol + Diphosphate | cytosol | 2.7.7.41 | WP_005389610.1 or CGLUCO_RS07695 | -
CDPPT160 | CDP-1,2-dihexadecanoylglycerol + Myo-Inositol -> CMP + H+ + Phosphatidyl 1D myo inositol | cytosol | - | pgsA | -
Phosphatidylglycerol synthase (n-C16:0) | CDP-1,2-dihexadecanoylglycerol + Glycerol 3-phosphate -> CMP + H+ + Phosphatidylglycerophosphate (dihexadecanoyl, n-C16:0) | cytosol | 2.7.8.5 | pgsA | -
Phosphatidylglycerol phosphate phosphatase (n-C16:0) | H2O + Phosphatidylglycerophosphate (dihexadecanoyl, n-C16:0) -> Phosphatidylglycerol (dihexadecanoyl, n-C16:0) + Phosphate | cytosol | 3.1.3.27 | - | -
Diacylglycerol kinase (n-C16:1) | 1,2-Diacyl-sn-glycerol (dihexadec-9-enoyl, n-C16:1) + ATP -> ADP + H+ + 1,2-dihexadec-9-enoyl-sn-glycerol 3-phosphate | cytosol | - | CGLUCO_RS03245 | -
CDP-diacylglycerol synthetase (n-C16:1) | CTP + H+ + 1,2-dihexadec-9-enoyl-sn-glycerol 3-phosphate -> CDP-1,2-dihexadec-9-enoylglycerol + Diphosphate | cytosol | 2.7.7.41 | CGLUCO_RS07695 | -
Phosphatidylglycerol synthase (n-C16:1) | CDP-1,2-dihexadec-9-enoylglycerol + Glycerol 3-phosphate -> CMP + H+ + Phosphatidylglycerophosphate (dihexadec-9-enoyl, n-C16:1) | cytosol | 2.7.8.5 | - | -
Phosphatidylglycerol phosphate phosphatase (n-C16:1) | H2O + Phosphatidylglycerophosphate (dihexadec-9-enoyl, n-C16:1) -> Phosphatidylglycerol (dihexadec-9-enoyl, n-C16:1) + Phosphate | cytosol | 3.1.3.27 | - | -
Diacylglycerol kinase (n-C18:1) | 1,2-Diacyl-sn-glycerol (dioctadec-11-enoyl, n-C18:1) + ATP -> ADP + H+ + 1,2-dioctadec-11-enoyl-sn-glycerol 3-phosphate | cytosol | - | CGLUCO_RS03245 | -
CDP-diacylglycerol synthetase (n-C18:1) | CTP + H+ + 1,2-dioctadec-11-enoyl-sn-glycerol 3-phosphate -> CDP-1,2-dioctadec-11-enoylglycerol + Diphosphate | cytosol | 2.7.7.41 | CGLUCO_RS07695 | -
Phosphatidylglycerol synthase (n-C18:1) | CDP-1,2-dioctadec-11-enoylglycerol + Glycerol 3-phosphate -> CMP + H+ + Phosphatidylglycerophosphate (dioctadec-11-enoyl, n-C18:1) | cytosol | 2.7.8.5 | - | -
Phosphatidylglycerol phosphate phosphatase (n-C18:1) | H2O + Phosphatidylglycerophosphate (dioctadec-11-enoyl, n-C18:1) -> Phosphatidylglycerol (dioctadec-11-enoyl, n-C18:1) + Phosphate | cytosol | 3.1.3.27 | - | -
Glycerophosphodiester phosphodiesterase (Glycerophosphoethanolamine) | Sn-Glycero-3-phosphoethanolamine + H2O -> Ethanolamine + Glycerol 3-phosphate + H+ | cytosol | 3.1.4.46 | WP_005392223.1 or CGLUCO_RS05035 or CGLUCO_RS12515 | -
Glycerol-3-phosphate dehydrogenase (NAD) | Glycerol 3-phosphate + Nicotinamide adenine dinucleotide <-> Dihydroxyacetone phosphate + H+ + Nicotinamide adenine dinucleotide - reduced | cytosol | 1.1.1.94 | CGLUCO_RS05665 or WP_084036752.1 | -
Glycerophosphodiester phosphodiesterase (Glycerophosphoglycerol) | Glycerophosphoglycerol + H2O -> Glycerol + Glycerol 3-phosphate + H+ | cytosol | 3.1.4.46 | WP_005392223.1 or CGLUCO_RS05035 | -
Phosphatidylglycerol phosphate phosphatase (periplasm, n-C16:0) | H2O + Phosphatidylglycerophosphate (dihexadecanoyl, n-C16:0) -> Phosphatidylglycerol (dihexadecanoyl, n-C16:0) + Phosphate | periplasm | 3.1.3.27 | - | -
Cardiolipin synthase (periplasmic, n-C16:0) | 2 Phosphatidylglycerol (dihexadecanoyl, n-C16:0) <-> Cardiolipin (tetrahexadecanoyl, n-C16:0) + Glycerol | periplasm | - | CGLUCO_RS11315 | -
Cardiolipin hydrolase (periplasm, n-C16:0) | Cardiolipin (tetrahexadecanoyl, n-C16:0) + H2O -> H+ + 1,2-dihexadecanoyl-sn-glycerol 3-phosphate + Phosphatidylglycerol (dihexadecanoyl, n-C16:0) | periplasm | - | - | -
Phosphatidate phosphatase (periplasmic, n-C16:0) | H2O + 1,2-dihexadecanoyl-sn-glycerol 3-phosphate -> 1,2-Diacyl-sn-glycerol (dihexadecanoyl, n-C16:0) + Phosphate | periplasm | 3.1.3.4 | - | -
Cardiolipin synthase (periplasmic, n-C16:1) | 2 Phosphatidylglycerol (dihexadec-9-enoyl, n-C16:1) <-> Cardiolipin (tetrahexadec-9-enoyl, n-C16:1) + Glycerol | periplasm | - | CGLUCO_RS11315 | -
Cardiolipin hydrolase (periplasm, n-C16:1) | Cardiolipin (tetrahexadec-9-enoyl, n-C16:1) + H2O -> H+ + 1,2-dihexadec-9-enoyl-sn-glycerol 3-phosphate + Phosphatidylglycerol (dihexadec-9-enoyl, n-C16:1) | periplasm | - | - | -
Phosphatidate phosphatase (periplasmic, n-C16:1) | H2O + 1,2-dihexadec-9-enoyl-sn-glycerol 3-phosphate -> 1,2-Diacyl-sn-glycerol (dihexadec-9-enoyl, n-C16:1) + Phosphate | periplasm | - | - | -
Cardiolipin synthase (periplasmic, n-C18:1) | 2 Phosphatidylglycerol (dioctadec-11-enoyl, n-C18:1) <-> Cardiolipin (tetraoctadec-11-enoyl, n-C18:1) + Glycerol | periplasm | - | CGLUCO_RS11315 | -
Cardiolipin hydrolase (periplasm, n-C18:1) | Cardiolipin (tetraoctadec-11-enoyl, n-C18:1) + H2O -> H+ + 1,2-dioctadec-11-enoyl-sn-glycerol 3-phosphate + Phosphatidylglycerol (dioctadec-11-enoyl, n-C18:1) | periplasm | - | - | -
Phosphatidate phosphatase (periplasmic, n-C18:1) | H2O + 1,2-dioctadec-11-enoyl-sn-glycerol 3-phosphate -> 1,2-Diacyl-sn-glycerol (dioctadec-11-enoyl, n-C18:1) + Phosphate | periplasm | - | - | -
Phospholipase A1 (phosphatidylethanolamine, n-C12:0) (periplasm) | H2O + Phosphatidylethanolamine (didodecanoyl, n-C12:0) -> 2-Acyl-sn-glycero-3-phosphoethanolamine (n-C12:0) + Dodecanoate (n-C12:0) + H+ | periplasm | - | - | -
Phospholipase A1 (phosphatidylethanolamine, n-C14:0) (periplasm) | H2O + Phosphatidylethanolamine (ditetradecanoyl, n-C14:0) -> 2-Acyl-sn-glycero-3-phosphoethanolamine (n-C14:0) + H+ + Tetradecanoate (n-C14:0) | periplasm | - | - | -
Phospholipase A1 (phosphatidylethanolamine, n-C14:1) (periplasm) | H2O + Phosphatidylethanolamine (ditetradec-7-enoyl, n-C14:1) -> 2-Acyl-sn-glycero-3-phosphoethanolamine (n-C14:1) + H+ + Tetradecenoate (n-C14:1) | periplasm | - | - | -
Phospholipase A1 (phosphatidylethanolamine, n-C16:0) (periplasm) | H2O + Phosphatidylethanolamine (dihexadecanoyl, n-C16:0) -> 2-Acyl-sn-glycero-3-phosphoethanolamine (n-C16:0) + H+ + Hexadecanoate (n-C16:0) | periplasm | 3.1.1.32 | - | -
Phospholipase A1 (phosphatidylethanolamine, n-C16:1) (periplasm) | H2O + Phosphatidylethanolamine (dihexadec-9enoyl, n-C16:1) -> 2-Acyl-sn-glycero-3-phosphoethanolamine (n-C16:1) + H+ + Hexadecenoate (n-C16:1) | periplasm | - | - | -
Phospholipase A1 (phosphatidylethanolamine, n-C18:0) (periplasm) | H2O + Phosphatidylethanolamine (dioctadecanoyl, n-C18:0) -> 2-Acyl-sn-glycero-3-phosphoethanolamine (n-C18:0) + H+ + Octadecanoate (n-C18:0) | periplasm | 3.1.1.32 | - | -
Phospholipase A1 (phosphatidylethanolamine, n-C18:1) (periplasm) | H2O + Phosphatidylethanolamine (dioctadec-11-enoyl, n-C18:1) -> 2-Acyl-sn-glycero-3-phosphoethanolamine (n-C18:1) + H+ + Octadecenoate (n-C18:1) | periplasm | - | - | -
CDP-Diacylglycerol pyrophostatase (C16:0, C19:0) | H2O + Cdp diacylglycerol (C16:0, C19:0) -> CMP + 2 H+ + 1,2-sn-glycerol 3-phosphate | cytosol | - | - | -
CDP-diacylglycerol synthetase (C16:0, C19:0) | CTP + H+ + 1,2-sn-glycerol 3-phosphate -> Diphosphate + Cdp diacylglycerol (C16:0, C19:0) | cytosol | - | WP_005389610.1 | -
CDAPPA190 | H2O + Cdp diacylglycerol (C19:0, C19:0) -> CMP + 2 H+ + 1,2-sn-glycerol 3-phosphate | cytosol | - | - | -
DASYN190190 | CTP + H+ + 1,2-sn-glycerol 3-phosphate -> Diphosphate + Cdp diacylglycerol (C19:0, C19:0) | cytosol | - | WP_005389610.1 | -